De Novo Triacylglycerol Biosynthesis TG(22:0/a-13:0/i-14:0) (SMP0106213, PW107254)

Organism: Rattus norvegicus
Category: Metabolic

Reactions and transport
1. NADH + Dihydroxyacetone phosphate + Hydrogen Ion => NAD + Glycerol 3-phosphate; catalysed by Glycerol-3-phosphate dehydrogenase [NAD(+)], cytoplasmic (Gpd1l)
2. Docosanoyl-CoA + Glycerol 3-phosphate => Coenzyme A + LPA(22:0/0:0); catalysed by Glycerol-3-phosphate acyltransferase 2, mitochondrial (Gpat2)
3. Transport: LPA(22:0/0:0) [Mitochondrial Outer Membrane] => LPA(22:0/0:0) [Endoplasmic Reticulum Membrane]
4. Anteisotridecanoyl-CoA + LPA(22:0/0:0) => Coenzyme A + PA(22:0/a-13:0); catalysed by 1-acylglycerol-3-phosphate O-acyltransferase 1
5. PA(22:0/a-13:0) + Water => Phosphate + DG(22:0/a-13:0/0:0); catalysed by Lipin 2
6. Isotetradecanoyl-CoA + DG(22:0/a-13:0/0:0) => Coenzyme A + TG(22:0/a-13:0/i-14:0); catalysed by Diacylglycerol O-acyltransferase (Dgat1)

Linked pathways
Glycolysis via Dihydroxyacetone phosphate

Proteins
Glycerol-3-phosphate dehydrogenase [NAD(+)] (Gpd1l, D3ZAP9); Glycerol-3-phosphate acyltransferase 2, mitochondrial (Gpat2, D3ZI76); 1-acylglycerol-3-phosphate O-acyltransferase 1; Lipin 2; Diacylglycerol O-acyltransferase 1 (Dgat1, Q9ERM3)

Metabolites
Anteisotridecanoyl-CoA; Coenzyme A; DG(22:0/a-13:0/0:0); Dihydroxyacetone phosphate; Docosanoyl-CoA; Glycerol 3-phosphate; Hydrogen Ion; Isotetradecanoyl-CoA; LPA(22:0/0:0); NAD; NADH; PA(22:0/a-13:0); Phosphate; TG(22:0/a-13:0/i-14:0); Water

Description
A triglyceride (TG, triacylglycerol, TAG, or triacylglyceride) is an ester derived from glycerol and three fatty acids. Triglycerides are the main constituents of body fat in humans and other animals, as well as vegetable fat. They are also present in the blood to enable the bidirectional transference of adipose fat and blood glucose from the liver, and are a major component of human skin oils (Wikipedia). De novo biosynthesis of triglycerides is also known as the phosphatidic acid pathway, and it is mainly associated with the liver and adipose tissue. All membrane-localized enzymes are coloured dark green in the image. First, dihydroxyacetone phosphate (or glycerone phosphate) from glycolysis is used by the cytosolic enzyme glycerol-3-phosphate dehydrogenase [NAD(+)] to synthesize sn-glycerol 3-phosphate. Second, the mitochondrial outer membrane enzyme glycerol-3-phosphate acyltransferase esterifies an acyl-group to the sn-1 position of sn-glycerol 3-phosphate to form 1-acyl-sn-glycerol 3-phosphate (lysophosphatidic acid or LPA). The next three steps are localized to the endoplasmic reticulum membrane. The enzyme 1-acyl-sn-glycerol-3-phosphate acyltransferase converts LPA into phosphatidic acid (1,2-diacyl-sn-glycerol 3-phosphate) by esterifying an acyl-group to the sn-2 position of the glycerol backbone. Next, magnesium-dependent phosphatidate phosphatase catalyzes the conversion of phosphatidic acid into diacylglycerol. Last, the enzyme diacylglycerol O-acyltransferase synthesizes triacylglycerol from diacylglycerol and a fatty acyl-CoA.